The Consensus Genome-Scale Metabolic Model of Yeast (hongzhonglu/digital_cell_course): Lysine metabolism
Organism: Saccharomyces cerevisiae S288C
8 reactions and 13 genes.

1. 2-aminoadipate transaminase (r_0018), EC 2.6.1.39, 2.6.1.57, 2.6.1.7
   2-oxoadipic acid + L-glutamate <-> 2-oxoglutarate + L-2-aminoadipate  (cytoplasm)
   Genes: YER152C or ARO8 [YGL202W] or BNA3 [YJL060W]
   Evidence: PMID 10714900, 19342587

2. L-aminoadipate-semialdehyde dehydrogenase (NADPH) (r_0678), EC 1.2.1.31, 1.2.1.95, 2.7.8.7
   ATP + H+ + L-2-aminoadipate + NADPH -> AMP + diphosphate + L-allysine + NADP(+)  (cytoplasm)
   Genes: LYS2 [YBR115C] and LYS5 [YGL154C]
   Evidence: PMID 3928261

3. saccharopine dehydrogenase (NADP, L-glutamate forming) (r_0989), EC 1.5.1.10
   H+ + L-allysine + L-glutamate + NADPH -> H2O + L-saccharopine + NADP(+)  (cytoplasm)
   Genes: LYS9 [YNR050C]
   Evidence: PMID 3123231

4. saccharopine dehydrogenase (NAD, L-lysine forming) (r_0988), EC 1.5.1.7
   H2O + L-saccharopine + NAD -> 2-oxoglutarate + H+ + L-lysine + NADH  (cytoplasm)
   Genes: LYS1 [YIR034C]
   Evidence: PMID 3928261

5. 2-methylcitrate dehydratase (r_0027), EC 4.2.1.36
   homocitrate <-> but-1-ene-1,2,4-tricarboxylic acid + H2O  (mitochondrion)
   Genes: LYS4 [YDR234W]
   Evidence: PMID 5908136
   Note: MetaNetX ID curated (PR #220)

6. homoacontinate hydratase (r_0542), EC 4.2.1.36
   but-1-ene-1,2,4-tricarboxylic acid + H2O <-> homoisocitrate  (mitochondrion)
   Genes: ACO2 [YJL200C] or LYS4 [YDR234W]
   Evidence: PMID 2507177

7. homoisocitrate dehydrogenase (r_0545), EC 1.1.1.87
   homoisocitrate + NAD -> 2-oxoadipic acid + CO2 + NADH  (mitochondrion)
   Genes: LYS12 [YIL094C]
   Evidence: PMID 10714900
   Note: model.S(606,430) curated (PR #222)

8. S-Adenosyl-L-methionine:histone-L-lysine N6-methyltransferase (r_4193), EC 2.1.1.43
   S-adenosyl-L-methionine + L-lysine-[histone] <-> H+ + S-adenosyl-L-homocysteine + N6-methyl-L-lysine-[histone]  (nucleus)
   Genes: SET1 [YHR119W] or DOT1 [YDR440W] or SET2 [YJL168C]
   Note: added after new annotation (PR #142)